One subsystem of AGORA2 Lachnospiraceae bacterium 1 1 57FAA, a genome-scale metabolic model of Lachnospiraceae bacterium 1 1 57FAA, version 2.01: 4 reactions and 4 genes.
Reactions are grouped by the subsystem they have in other AGORA2 strains.

- H+ + Oxaloacetate -> CO2 + Pyruvate in the cytoplasm. Oxaloacetate Decarboxylase (EC 1.1.1.38, 1.1.1.40, 4.1.1.-, 4.1.1.3), encoded by HMPREF0990_RS04875 or HMPREF0990_RS04880.
- ATP + D-glycerate -> 3-Phospho-D-glycerate + ADP + H+ in the cytoplasm. ATP:(R)-Glycerate 3-Phosphotransferase Ec:2.7.1.31, encoded by HMPREF0990_RS03210.
- Isocitrate + NADP+ <-> oxalatosuccinate(3-) + H+ + NADPH in the cytoplasm. Isocitrate:NADP+ Oxidoreductase (Decarboxylating) Ec:1.1.1.42, encoded by HMPREF0990_RS04030.
- oxalatosuccinate(3-) + H+ -> 2-Oxoglutarate + CO2 in the cytoplasm. Oxalosuccinate:NADP+ Oxidoreductase (Decarboxylating) Ec:1.1.1.42, encoded by HMPREF0990_RS04030.

Genes: HMPREF0990_RS04875, HMPREF0990_RS04880, HMPREF0990_RS04030, HMPREF0990_RS03210

Subsystem: Unassigned